One subsystem of Model Exported from COBRA Toolbox (hongzhonglu/yeast_GEM_multi_omics_analysis), a genome-scale metabolic model of Saccharomyces cerevisiae S288C: 12 reactions and 11 genes.

- hydrogen cyanide + thiosulfate ⇌ 2 H+ + sulphite + thiocyanate in the cytoplasm. thiosulfate:cyanide sulfurtranserase, encoded by TUM1 or RDL1 or RDL2. added after new annotation (PR #142) | MetaNetX ID curated (PR #220) | model.S(606,3687) curated (PR #222)
- H2O + NAD + hypotaurine → H+ + NADH + taurine in the cytoplasm. hypotaurine:NAD+ oxidoreductase, no gene assigned.
- FMNH2 + oxygen + 2-hydroxyethane-1-sulfonate → FMN + glycolaldehyde + 2 H+ + H2O + sulphite in the cytoplasm. FMNH2-dependent alkanesulfonate monooxygenase, no gene assigned.
- 4 H+ + 3 NADPH + sulphite → 3 H2O + hydrogen sulfide + 3 NADP(+) in the cytoplasm. sulfite reductase (NADPH2), encoded by MET10 and MET5. model.S(601,786) curated (PR #222)
- hydrogen sulfide + 2 oxygen → H+ + sulphate in the cytoplasm. Hydrogen sulfide oxidation, no gene assigned. added after the Biolog update (PR #149); general sulfur metabolism_S Source
- ADP + H+ + sulphate → 5'-adenylyl sulfate + phosphate in the cytoplasm. sulfate adenylyltransferase (ADP), encoded by APA1.
- 5'-adenylyl sulfate + ATP → 3'-phospho-5'-adenylyl sulfate + ADP + H+ in the cytoplasm. adenylyl-sulfate kinase, encoded by MET14.
- 3'-phospho-5'-adenylyl sulfate + TRX1 → adenosine 3',5'-bismonophosphate + H+ + sulphite + TRX1 disulphide in the cytoplasm. phosphoadenylyl-sulfate reductase (thioredoxin), encoded by (TRX2 and MET16) or (TRX1 and MET16). model.S(601,680) curated (PR #222)
- adenosine 3',5'-bismonophosphate + H2O → AMP + phosphate in the cytoplasm. 3',5'-bisphosphate nucleotidase, encoded by MET22.
- TRX1 + 3-mercaptopyruvate ⇌ hydrogen sulfide + pyruvate + TRX1 disulphide in the cytoplasm. 3-mercaptopyruvate sulfurtransferase, encoded by TUM1. Sulfur volatiles curation (PR #296)
- H2O + trithionate ⇌ sulphate + thiosulfate in the cytoplasm. trithionate thiosulfohydrolase, no gene assigned. Sulfur volatiles curation (PR #296)
- 2-oxoglutarate + L-cysteine ⇌ L-glutamate + 3-mercaptopyruvate in the cytoplasm. L-cysteine:2-oxoglutarate aminotransferase, no gene assigned. Sulfur volatiles curation (PR #296)

Genes: MET22, MET14, TRX2, MET16, TRX1, APA1, MET10, MET5, TUM1, RDL1, RDL2

Subsystem: Sulfur metabolism